1812935.7 (emmamglass/ProbioticsAndWomensHealth): Methane metabolism
Organism: Enterobacter roggenkampii
13 reactions and 25 genes.
The model file names no subsystems; reactions are grouped by the subsystem or pathway that their identifiers have in BiGG, VMH, KEGG or MetaCyc, so a group may be only a fragment of its pathway.
Identifiers like enc:ECL_03410 are KEGG genes, often of other species, which seem to stand in for this genome's matching genes.

1. Fructose-Bisphosphate Aldolase, Putative, EC 4.1.2.13
   Glycerone-phosphate + Glyceraldehyde3-phosphate <-> D-fructose-1,6-bisphosphate  (cytosol)
   Genes: enc:ECL_03410 or enl:A3UG_18735 or ern:BFV67_01675 or dov:DSCO28_33870

2. Phosphofructokinase, EC 2.7.1.11
   ATP + D-fructose-6-phosphate <-> ADP + H+ + D-fructose-1,6-bisphosphate  (cytosol)
   Genes: ern:BFV67_08675 or ern:BFV67_21710

3. Fructose-1,6-Bisphosphatase, Putative / D-Fructose-1,6-Bisphosphate 1-Phosphohydrolase, Putative / Fbpase, Putative, EC 3.1.3.11
   H2O + D-fructose-1,6-bisphosphate <-> Phosphate + D-fructose-6-phosphate  (cytosol)
   Genes: ern:BFV67_02320 or ern:BFV67_21670

4. D-Arabino-Hex-3-Ulose-6-Phosphate Isomerase, EC 5.3.1.27
   D-arabino-6-Phospho-hex-3-ulose <-> D-fructose-6-phosphate  (cytosol)
   Genes: msi:Msm_1391

5. carbon-monoxide,water:ferredoxin oxidoreductase, EC 1.2.7.4
   CO2 + 3 H+ + Reducedferredoxin <-> H2O + CO + Oxidizedferredoxin  (cytosol)
   Genes: dhy:DESAM_22496 or dde:Dde_0476 or shal:SHALO_1293

6. Hydrogen:Coenzyme F420 Oxidoreductase, EC 1.12.98.1
   Coenzyme F420 + H+ + H2 <-> Reduced coenzyme F420  (cytosol)
   Genes: mif:Metin_1362

7. (2S)-Lactyl-2-Diphospho-5'-Guanosine:7,8-Didemethyl-8-Hydroxy-5-Deazariboflavin Lactylphosphotransferase, EC 2.7.8.28
   7,8-didemethyl-8-hydroxy-5-deazariboflavin + lactyl-(2)-diphospho-(5')-guanosine -> 10-[(2S,3S,4R)-5-{[(1S)-1-carboxylatoethyl phosphonato]oxy}-2,3,4-trihydroxypentyl]-8-hydroxy- 2,4-dioxo-2H,3H,4H,10H-pyrimido[4,5-b]quinolin-3-ide + H+ + GMP  (cytosol)
   Genes: meb:Abm4_1487

8. L-glutamate:coenzyme gamma-F420-2 (ADP-forming), EC 6.3.2.32
   ATP + L-Glutamate + Coenzyme F420 -> 5-O-({[(2S)-1-{[(1S)-1-carboxylato-4-{[(1S)-1-carboxylato-4-{[(1S)-1,3-dicarboxylatopropyl]amino}-4-oxobutyl]amino}-4-oxobutyl]amino}-1-oxopropan-2-yl]oxy}phosphinato)-1-deoxy-1-(8-hydroxy-2,4-dioxo-2H-pyrimido[4,5-b]quinolin-3-id-10(4H)-yl)-D-ribitol + ADP + Phosphate + H+  (cytosol)
   Genes: cman:A9D14_02485

9. rxn07849, EC 1.2.99.5
   Formylmethanofuran + H2O <-> Methanofuran + Formate  (cytosol)
   Genes: afu:AF_0433

10. S-FORMYLGLUTATHIONE-HYDROLASE-RXN, EC 3.1.2.12
   S-Formylglutathione + H2O <-> GSH + Formate + H+  (cytosol)
   Genes: ern:BFV67_14650

11. Formate dehydrogenase (NADP+), EC 1.17.1.10, 1.2.1.43
   NADP + Formate -> NADPH + CO2  (cytosol)
   Genes: gem:GM21_0673 or dgi:Desgi_3847 or chy:CHY_0733 or dal:Dalk_2596

12. 5,10-methylenetetrahydromethanopterin:glycine hydroxymethyltransferase, EC 2.1.2.-, 2.1.2.1
   H4MPT + L-Serine <-> 5,10-Methylenetetrahydromethanopterin + H2O + Glycine  (cytosol)
   Genes: aji:C0Z10_10315 or enl:A3UG_17000

13. RXN-2962, EC 1.-.-.-, 1.1.1.284
   S-(Hydroxymethyl)glutathione + NAD <-> NADH + H+ + S-Formylglutathione  (cytosol)
   Genes: acac:EYQ97_13520 or ern:BFV67_10290